A KEGG organism pathway
Organism: Vreelandella aquamarina SCSIO 43005 (Prokaryotes > Bacteria > other Gammaproteobacteria > Vreelandella)
Genes are placed on KEGG's reference pathway by orthology. The organism may not use every step.

Genes:
CTT34_01000: preprotein translocase subunit SecY [K03076]
secE (CTT34_00835): preprotein translocase subunit SecE [K03073]
CTT34_01820: preprotein translocase subunit SecG [K03075]
secD (CTT34_03475): protein translocase subunit SecD [K03072]
secF (CTT34_03470): protein translocase subunit SecF [K03074]
CTT34_03480: preprotein translocase subunit YajC [K03210]
CTT34_18220: membrane protein insertase YidC [K03217]
CTT34_11325: preprotein translocase subunit SecA [K03070; EC 7.4.2.8]
CTT34_00155: protein-export chaperone SecB [K03071]
CTT34_02555: signal recognition particle protein [K03106; EC 3.6.5.4]
ffs (CTT34_10515): signal recognition particle sRNA small type [K01983]
CTT34_02670: signal recognition particle-docking protein FtsY [K03110]
CTT34_15120: twin-arginine translocase subunit TatA [K03116]
tatB (CTT34_15125): twin-arginine translocase subunit TatB [K03117]
tatC (CTT34_15130): twin-arginine translocase subunit TatC [K03118]
lepB (CTT34_11010): signal peptidase I [K03100; EC 3.4.21.89]
CTT34_02435: signal peptidase II [K03101; EC 3.4.23.36]
CTT34_15005: lipoprotein signal peptidase [K03101; EC 3.4.23.36]
CTT34_15680: signal peptidase II [K03101; EC 3.4.23.36]

This pathway is Protein export - Vreelandella aquamarina SCSIO 43005.
KEGG pathway hmd03060
Class: Genetic Information Processing > Folding, sorting and degradation

The protein export is the active transport of proteins from the cytoplasm to the exterior of the cell, or to the periplasmic compartment in Gram-negative bacteria. The sec dependent pathway is the general protein export system that transports newly synthesized proteins into or across the cell membrane. The translocation channel is formed from a conserved trimeric membrane protein complex, called the Sec61/SecY complex. The twin-arginine translocation (Tat) pathway is another protein transport system that transports folded proteins in bacteria, archaea, and chloroplasts. Many Tat systems comprise three functionally different membrane proteins, TatA, TatB, and TatC, but TatA and TatE seem to have overlapping functions, with TatA having by far the more important role.
